Transport, extracellular in Enterococcus faecalis D3 (part 1 of 2)
Subsystem of AGORA2 Enterococcus faecalis D3, a genome-scale metabolic model of Enterococcus faecalis D3, version 2.01. It holds 164 reactions and 184 genes.

reaction | equation | compartment | EC | gene rule | PMID
15DAPt: 1,5-Diaminopentane (cadaverine) export | 1,5-Diaminopentane [cytosol] → 1,5-Diaminopentane [extracellular space] | several | - | - | -
2OBUTt2r: 2-Oxobutanoate transport via proton symport, reversible | 2-Oxobutanoate [extracellular space] + H+ [extracellular space] ⇌ 2-Oxobutanoate [cytosol] + H+ [cytosol] | several | - | - | -
4ABZt2: 4-aminobenzoic acid transport via proton symport | 4-Aminobenzoate [extracellular space] + H+ [extracellular space] → 4-Aminobenzoate [cytosol] + H+ [cytosol] | several | - | - | -
5FURAt: 5-Fluorouracil transport via Faciliated Diffusion | 5-Fluorouracil [extracellular space] ⇌ 5-Fluorouracil [cytosol] | several | - | - | -
ACALDt: Acetaldehyde Reversible Transport | Acetaldehyde [extracellular space] ⇌ Acetaldehyde [cytosol] | several | - | - | -
ACGAMt2: N-acetylglucosamine transport via proton symport irreversible | N-acetyl-D-glucosamine [extracellular space] + H+ [extracellular space] → N-acetyl-D-glucosamine [cytosol] + H+ [cytosol] | several | - | - | -
ACGApts: N-Acetyl-D-glucosamine transport via PEP:Pyr PTS | N-acetyl-D-glucosamine [extracellular space] + Phosphoenolpyruvate [cytosol] → N-acetyl-D-glucosamine 6-phosphate(2-) [cytosol] + Pyruvate [cytosol] | several | 2.7.1.69 | unknown gene and (WMG_RS08415 or WMG_RS11695 or WMG_RS08410) and (WMG_RS08415 or WMG_RS08410 or WMG_RS11695) and WMG_RS06605 | -
PYRt2r: Transport of Pyruvate Reversible via Proton Symport | H+ [extracellular space] + Pyruvate [extracellular space] ⇌ H+ [cytosol] + Pyruvate [cytosol] | several | - | - | -
ACTNdiff: R acetoin diffusion | (R)-Acetoin [extracellular space] ⇌ (R)-Acetoin [cytosol] | several | - | - | -
ACtr: acetate transporter | Acetate [extracellular space] ⇌ Acetate [cytosol] | several | - | - | -
ADEt2: adenine transport in via proton symport | Adenine [extracellular space] + H+ [extracellular space] → Adenine [cytosol] + H+ [cytosol] | several | - | - | -
ADNCNT3tc: Adenosine Transport Cnt3 | Adenosine [extracellular space] + H+ [extracellular space] ⇌ Adenosine [cytosol] + H+ [cytosol] | several | - | - | -
ADOCBLabc: Adenosylcobalamin transport via ABC system | Adenosylcobalamin [extracellular space] + ATP [cytosol] + H2O [cytosol] → Adenosylcobalamin [cytosol] + ADP [cytosol] + H+ [cytosol] + phosphate [cytosol] | several | - | 1169288.3.1655_54.peg or 1169288.3.1656_56.peg or 1169288.3.1657_55.peg | -
ALAASPabc: L-alanyl-L-aspartate transport via ABC system | L-alanyl-L-aspartate [extracellular space] + ATP [cytosol] + H2O [cytosol] → ADP [cytosol] + L-alanyl-L-aspartate [cytosol] + H+ [cytosol] + phosphate [cytosol] | several | - | (WMG_RS07560 or WMG_RS18115) or (WMG_RS07550 or WMG_RS18105) or (WMG_RS07555 or WMG_RS18120) or (WMG_RS18010 or WMG_RS18100 or WMG_RS16300 or WMG_RS07535 or WMG_RS07065 or WMG_RS04220 or WMG_RS17815 or WMG_RS13055 or WMG_RS11685 or WMG_RS09750) | -
ALAGLNabc: L-alanyl-L-glutamine transport via ABC system | L-alanyl-L-glutamine [extracellular space] + ATP [cytosol] + H2O [cytosol] → ADP [cytosol] + L-alanyl-L-glutamine [cytosol] + H+ [cytosol] + phosphate [cytosol] | several | - | (WMG_RS18115 or WMG_RS07560) or (WMG_RS07550 or WMG_RS18105) or (WMG_RS18120 or WMG_RS07555) or (WMG_RS09750 or WMG_RS11685 or WMG_RS13055 or WMG_RS17815 or WMG_RS07065 or WMG_RS07535 or WMG_RS04220 or WMG_RS18010 or WMG_RS18100 or WMG_RS16300) | -
ALAGLUabc: L-alanyl-L-glutamate transport via ABC system | L-alanyl-L-glutamate [extracellular space] + ATP [cytosol] + H2O [cytosol] → ADP [cytosol] + L-alanyl-L-glutamate [cytosol] + H+ [cytosol] + phosphate [cytosol] | several | - | (WMG_RS07560 or WMG_RS18115) or (WMG_RS07550 or WMG_RS18105) or (WMG_RS07555 or WMG_RS18120) or (WMG_RS17815 or WMG_RS13055 or WMG_RS18100 or WMG_RS16300 or WMG_RS18010 or WMG_RS07065 or WMG_RS07535 or WMG_RS04220 or WMG_RS11685 or WMG_RS09750) | -
ALAGLYabc: L-alanylglycine transport via ABC system | L-alanylglycine [extracellular space] + ATP [cytosol] + H2O [cytosol] → ADP [cytosol] + L-alanylglycine [cytosol] + H+ [cytosol] + phosphate [cytosol] | several | - | (WMG_RS07560 or WMG_RS18115) or (WMG_RS07550 or WMG_RS18105) or (WMG_RS07555 or WMG_RS18120) or (WMG_RS07535 or WMG_RS07065 or WMG_RS04220 or WMG_RS18100 or WMG_RS16300 or WMG_RS18010 or WMG_RS17815 or WMG_RS13055 or WMG_RS09750 or WMG_RS11685) | -
ALAHISabc: L-alanyl-L-histidine transport via ABC system | L-alanyl-L-histidine [extracellular space] + ATP [cytosol] + H2O [cytosol] → ADP [cytosol] + L-alanyl-L-histidine [cytosol] + H+ [cytosol] + phosphate [cytosol] | several | - | (WMG_RS18115 or WMG_RS07560) or (WMG_RS07550 or WMG_RS18105) or (WMG_RS18120 or WMG_RS07555) or (WMG_RS07065 or WMG_RS07535 or WMG_RS04220 or WMG_RS16300 or WMG_RS18100 or WMG_RS18010 or WMG_RS13055 or WMG_RS17815 or WMG_RS09750 or WMG_RS11685) | -
ALALEUabc: L-alanyl-L-leucine transport via ABC system | L-alanyl-L-leucine [extracellular space] + ATP [cytosol] + H2O [cytosol] → ADP [cytosol] + L-alanyl-L-leucine [cytosol] + H+ [cytosol] + phosphate [cytosol] | several | - | (WMG_RS07560 or WMG_RS18115) or (WMG_RS18105 or WMG_RS07550) or (WMG_RS07555 or WMG_RS18120) or (WMG_RS11685 or WMG_RS09750 or WMG_RS17815 or WMG_RS13055 or WMG_RS18100 or WMG_RS16300 or WMG_RS18010 or WMG_RS07065 or WMG_RS07535 or WMG_RS04220) | -
ALAPAT4te: Transport of Alanine via Pat4 | L-alanine [extracellular space] ⇌ L-alanine [cytosol] | several | - | 1169288.3.1191.peg | -
ALATHRabc: L-alanyl-L-threonine transport via ABC system | L-alanyl-L-threonine [extracellular space] + ATP [cytosol] + H2O [cytosol] → ADP [cytosol] + L-alanyl-L-threonine [cytosol] + H+ [cytosol] + phosphate [cytosol] | several | - | (WMG_RS07560 or WMG_RS18115) or (WMG_RS18105 or WMG_RS07550) or (WMG_RS07555 or WMG_RS18120) or (WMG_RS09750 or WMG_RS11685 or WMG_RS17815 or WMG_RS13055 or WMG_RS04220 or WMG_RS07535 or WMG_RS07065 or WMG_RS18100 or WMG_RS16300 or WMG_RS18010) | -
ALLTNt2r: Allatoin transport in via proton symport | Allantoin [extracellular space] + H+ [extracellular space] ⇌ Allantoin [cytosol] + H+ [cytosol] | several | - | WMG_RS18900 or WMG_RS17625 | -
ARBTpts: arbutin transport via PEP:Pyr PTS | Arbutin [extracellular space] + Phosphoenolpyruvate [cytosol] → Arbutin 6-phosphate [cytosol] + Pyruvate [cytosol] | several | - | (WMG_RS05220 or WMG_RS12160 or WMG_RS15710) and (WMG_RS15710 or WMG_RS12160 or WMG_RS05220) and WMG_RS06605 and unknown gene and (WMG_RS15710 or WMG_RS05220 or WMG_RS12160) | -
ARBabc: L-arabinose transport via ABC system | L-arabinose [extracellular space] + ATP [cytosol] + H2O [cytosol] → ADP [cytosol] + L-arabinose [cytosol] + H+ [cytosol] + phosphate [cytosol] | several | 3.6.3.17 | (WMG_RS14610 and WMG_RS14600 and WMG_RS14605) or WMG_RS07690 | -
ARGt2: L arginine transport in via proton symport | L-arginine [extracellular space] + H+ [extracellular space] → L-arginine [cytosol] + H+ [cytosol] | several | - | - | -
r1667: Y+Lat2 Utilized Transport | L-arginine [extracellular space] + Ornithine [cytosol] ⇌ L-arginine [cytosol] + Ornithine [extracellular space] | several | - | 1169288.3.146.peg | -
ARSENBabc: arsenobetaine transport in via ABC system | Arsenobetaine [extracellular space] + ATP [cytosol] + H2O [cytosol] → ADP [cytosol] + Arsenobetaine [cytosol] + H+ [cytosol] + phosphate [cytosol] | several | - | WMG_RS15905 and WMG_RS15900 and WMG_RS15905 | -
ASNt2r: L-asparagine reversible transport via proton symport | L-asparagine [extracellular space] + H+ [extracellular space] ⇌ L-asparagine [cytosol] + H+ [cytosol] | several | - | - | -
ASPt2r: L-aspartate reversible transport via proton symport | L-aspartate [extracellular space] + H+ [extracellular space] ⇌ L-aspartate [cytosol] + H+ [cytosol] | several | - | - | -
CAt4i: Calcium transport via proton antiport, irreversible | calcium(2+) [extracellular space] + H+ [cytosol] → calcium(2+) [cytosol] + H+ [extracellular space] | several | - | - | -
CBL1abc: Cob(1)alamin transport via ABC system | ATP [cytosol] + Cob(I)alamin [extracellular space] + H2O [cytosol] → ADP [cytosol] + Cob(I)alamin [cytosol] + H+ [cytosol] + phosphate [cytosol] | several | 3.6.3.33 | unknown gene and WMG_RS12305 and WMG_RS12310 and WMG_RS12315 | -
CBL2abc: Cob(II)alamin transport via ABC system | ATP [cytosol] + Cob(II)alamin [extracellular space] + H2O [cytosol] → ADP [cytosol] + Cob(II)alamin [cytosol] + H+ [cytosol] + phosphate [cytosol] | several | - | WMG_RS12315 and WMG_RS12310 and WMG_RS12305 | -
CD2abc1: cadmium transport out via ABC system | ATP [cytosol] + Cadmium [cytosol] + H2O [cytosol] → ADP [cytosol] + Cadmium [extracellular space] + H+ [cytosol] + phosphate [cytosol] | several | 3.6.3.3, 3.6.3.46 | WMG_RS06830 or WMG_RS15830 or WMG_RS11495 or WMG_RS07385 | -
CELBpts: cellobiose transport via PEPPyr PTS | cellobiose [extracellular space] + Phosphoenolpyruvate [cytosol] → 6-Phospho-beta-D-glucosyl-(1,4)-D-glucose [cytosol] + Pyruvate [cytosol] | several | - | (WMG_RS08810 and (WMG_RS11785 or WMG_RS08815 or WMG_RS07205 or WMG_RS08785 or WMG_RS10230 or WMG_RS05325)) or (WMG_RS08805 or WMG_RS12950 or WMG_RS08780 or WMG_RS10225) | -
CGLYabc: L-cysteinylglycine transport via ABC system | ATP [cytosol] + L-cysteinylglycine [extracellular space] + H2O [cytosol] → ADP [cytosol] + L-cysteinylglycine [cytosol] + H+ [cytosol] + phosphate [cytosol] | several | - | (WMG_RS18115 or WMG_RS07560) or (WMG_RS07550 or WMG_RS18105) or (WMG_RS07555 or WMG_RS18120) or (WMG_RS11685 or WMG_RS09750 or WMG_RS17815 or WMG_RS13055 or WMG_RS18010 or WMG_RS16300 or WMG_RS18100 or WMG_RS04220 or WMG_RS07535 or WMG_RS07065) | -
CHLabc: choline transport via ABC system | ATP [cytosol] + Choline [extracellular space] + H2O [cytosol] → ADP [cytosol] + Choline [cytosol] + H+ [cytosol] + phosphate [cytosol] | several | - | WMG_RS07345 and WMG_RS07340 and WMG_RS07335 and WMG_RS07350 | -
CHOLabc: Choline ABC transport | ATP [cytosol] + Choline sulfate [extracellular space] + H2O [cytosol] → ADP [cytosol] + Choline sulfate [cytosol] + H+ [cytosol] + phosphate [cytosol] | several | - | WMG_RS07345 and WMG_RS07340 and WMG_RS07335 and WMG_RS07350 | -
CITt2: citrate transport in via proton symport | Citrate [extracellular space] + H+ [extracellular space] → Citrate [cytosol] + H+ [cytosol] | several | - | - | -
CO2t: CO2 Transporter via Diffusion | CO2 [extracellular space] ⇌ CO2 [cytosol] | several | - | - | -
COBALTt5: cobalt transport in/out via permease (no H+) | Co2+ [cytosol] ⇌ Co2+ [extracellular space] | several | - | WMG_RS08655 | -
CRNabc: L-carnitine transport via ABC system | ATP [cytosol] + L-Carnitine [extracellular space] + H2O [cytosol] → ADP [cytosol] + L-Carnitine [cytosol] + H+ [cytosol] + phosphate [cytosol] | several | - | WMG_RS07340 and WMG_RS07345 and WMG_RS07335 and WMG_RS07350 | -
CSNt2: cytosine transport in via proton symport | cytosine [extracellular space] + H+ [extracellular space] → cytosine [cytosol] + H+ [cytosol] | several | - | WMG_RS18900 | -
CTBTabc: Crotono-betaine ABC transport | ATP [cytosol] + crotonobetaine [extracellular space] + H2O [cytosol] → ADP [cytosol] + crotonobetaine [cytosol] + H+ [cytosol] + phosphate [cytosol] | several | - | WMG_RS15905 and WMG_RS15900 and WMG_RS15905 | -
CYSt2r: L-cysteine reversible transport via proton symport | L-cysteine [extracellular space] + H+ [extracellular space] ⇌ L-cysteine [cytosol] + H+ [cytosol] | several | - | - | -
DFDCYTDabc: Gemcitabine (2,2-difluorodeoxycytidine) Purine nucleoside ABC transporter | ATP [cytosol] + Gemcitabine [extracellular space] + H2O [cytosol] → ADP [cytosol] + Gemcitabine [cytosol] + H+ [cytosol] + phosphate [cytosol] | several | - | 1169288.3.167_22.peg or 1169288.3.168_22.peg or 1169288.3.169_23.peg or 1169288.3.170_24.peg or 1169288.3.171_25.peg | -
DFDURIte: 2,2-Difluorodeoxyuridine export | 2,2-Difluorodeoxyuridine [cytosol] → 2,2-Difluorodeoxyuridine [extracellular space] | several | - | 1169288.3.167_22.peg or 1169288.3.168_22.peg or 1169288.3.169_23.peg or 1169288.3.170_24.peg or 1169288.3.171_25.peg | -
DOPA34DHPHEt: L-Dopa/Dopamine antiport | L-dopa [extracellular space] + Dopamine [cytosol] ⇌ L-dopa [cytosol] + Dopamine [extracellular space] | several | - | 1169288.3.456.peg | -
DOPA34DHPHEt6: L-Dopa/Dopamine antiport via Na+ and proton | L-dopa [extracellular space] + Dopamine [cytosol] + H+ [cytosol] + Sodium [extracellular space] ⇌ L-dopa [cytosol] + Dopamine [extracellular space] + H+ [extracellular space] + Sodium [cytosol] | several | - | 1169288.3.457.peg | -
DRIBabc: Deoxyribose transport via ABC system | ATP [cytosol] + 2-deoxy-D-ribose [extracellular space] + H2O [cytosol] → ADP [cytosol] + 2-deoxy-D-ribose [cytosol] + H+ [cytosol] + phosphate [cytosol] | several | - | unknown genes and WMG_RS17420 and unknown gene | -
ETHAt2: Ethanolamine transport in via proton symport | Ethanolamine [extracellular space] + H+ [extracellular space] → Ethanolamine [cytosol] + H+ [cytosol] | several | - | WMG_RS12215 | -
ETOHt2r: ethanol reversible transport via proton symport | Ethanol [extracellular space] + H+ [extracellular space] ⇌ Ethanol [cytosol] + H+ [cytosol] | several | - | - | -
FCSNt: 5-fluorocytosine transport via Faciliated Diffusion | 5-Fluorocytosine [extracellular space] ⇌ 5-Fluorocytosine [cytosol] | several | - | - | -
FE2abc: iron (II) transport via ABC system | ATP [cytosol] + Fe2+ [extracellular space] + H2O [cytosol] → ADP [cytosol] + Fe2+ [cytosol] + H+ [cytosol] + phosphate [cytosol] | several | - | WMG_RS06195 | -
FE3abc: iron (III) transport via ABC system | ATP [cytosol] + Fe3+ [extracellular space] + H2O [cytosol] → ADP [cytosol] + Fe3+ [cytosol] + H+ [cytosol] + phosphate [cytosol] | several | 3.6.3.30 | - | -
FECRMabc: Ferrichrome transport via ABC module | ATP [cytosol] + Ferrichrome [extracellular space] + H2O [cytosol] → ADP [cytosol] + Ferrichrome [cytosol] + H+ [cytosol] + phosphate [cytosol] | several | - | (WMG_RS18015 and (WMG_RS18030 or WMG_RS18025) and WMG_RS18020) or unknown genes and WMG_RS04625) | -
FOLABCCte: Folate Transport by ABCa11 | ATP [cytosol] + Folate [cytosol] + H2O [cytosol] → ADP [cytosol] + Folate [extracellular space] + H+ [cytosol] + phosphate [cytosol] | several | - | 1169288.3.753_25.peg | -
FOLte: Folate secretion | Folate [cytosol] → Folate [extracellular space] | several | - | - | -
FORt2r: formate transport in via proton symport | Formate [extracellular space] + H+ [extracellular space] ⇌ Formate [cytosol] + H+ [cytosol] | several | - | WMG_RS17955 or WMG_RS11425 | -
FRUpts: D-fructose transport via PEP:Pyr PTS | D-Fructose [extracellular space] + Phosphoenolpyruvate [cytosol] → D-Fructose 1-phosphate [cytosol] + Pyruvate [cytosol] | several | - | unknown gene and (WMG_RS11720 or WMG_RS06635 or WMG_RS11710) and (WMG_RS11710 or WMG_RS06635 or WMG_RS11715 or WMG_RS11720) and (WMG_RS11720 or WMG_RS11710 or WMG_RS06635) and WMG_RS06605 | -
FRUt1r: Transport of D-Fructose via Uniport | D-Fructose [extracellular space] ⇌ D-Fructose [cytosol] | several | - | - | -
GALTpts: Galactitol transport via PEP:Pyr PTS | galactitol [extracellular space] + Phosphoenolpyruvate [cytosol] → Galactitol 1-phosphate [cytosol] + Pyruvate [cytosol] | several | - | WMG_RS06605 and unknown genes | -
GALabc: D-galactose transport via ABC system | ATP [cytosol] + D-Galactose [extracellular space] + H2O [cytosol] → ADP [cytosol] + D-Galactose [cytosol] + H+ [cytosol] + phosphate [cytosol] | several | 3.6.3.17 | - | -
GAMpts: D-glucosamine transport via PEP:Pyr PTS | D-Glucosamine [extracellular space] + Phosphoenolpyruvate [cytosol] → D-Glucosamine 6-phosphate [cytosol] + Pyruvate [cytosol] | several | - | unknown gene and WMG_RS06605 | -
GBBTNabc: gbbtn[c] ABC transport | ATP [cytosol] + gamma-butyrobetaine [extracellular space] + H2O [cytosol] → ADP [cytosol] + gamma-butyrobetaine [cytosol] + H+ [cytosol] + phosphate [cytosol] | several | - | WMG_RS15900 and WMG_RS15905 and WMG_RS15905 | -
GLCNt2r: D-gluconate transport via proton symport, reversible | D-gluconate [extracellular space] + H+ [extracellular space] ⇌ D-gluconate [cytosol] + H+ [cytosol] | several | - | - | -
GLCabc: D-glucose transport via ABC system | ATP [cytosol] + D-glucose [extracellular space] + H2O [cytosol] → ADP [cytosol] + D-glucose [cytosol] + H+ [cytosol] + phosphate [cytosol] | several | 3.6.3.17 | (WMG_RS14605 and WMG_RS14600 and WMG_RS14610) or WMG_RS07690 | -
GLCpts: D-glucose transport via PEP:Pyr PTS | D-glucose [extracellular space] + Phosphoenolpyruvate [cytosol] → D-Glucose 6-phosphate [cytosol] + Pyruvate [cytosol] | several | - | unknown genes and WMG_RS15145) or unknown genes and WMG_RS06605 and unknown gene and WMG_RS15145) or ((WMG_RS07785 or WMG_RS04070) and (WMG_RS04070 or WMG_RS07785)) | -
GLNt2r: L-glutamine reversible transport via proton symport | L-glutamine [extracellular space] + H+ [extracellular space] ⇌ L-glutamine [cytosol] + H+ [cytosol] | several | - | - | -
GLUt2r: L-glutamate transport via proton symport, reversible | L-glutamate [extracellular space] + H+ [extracellular space] ⇌ L-glutamate [cytosol] + H+ [cytosol] | several | - | WMG_RS05765 | -
GLYASNabc: Glycyl-L-asparagine transport via ABC system | ATP [cytosol] + Glycyl-L-asparagine [extracellular space] + H2O [cytosol] → ADP [cytosol] + Glycyl-L-asparagine [cytosol] + H+ [cytosol] + phosphate [cytosol] | several | - | (WMG_RS18115 or WMG_RS07560) or (WMG_RS07550 or WMG_RS18105) or (WMG_RS18120 or WMG_RS07555) or (WMG_RS13055 or WMG_RS17815 or WMG_RS07535 or WMG_RS04220 or WMG_RS07065 or WMG_RS18100 or WMG_RS16300 or WMG_RS18010 or WMG_RS09750 or WMG_RS11685) | -
GLYASPabc: Glycyl-L-aspartate transport via ABC system | ATP [cytosol] + Glycyl-L-aspartate [extracellular space] + H2O [cytosol] → ADP [cytosol] + Glycyl-L-aspartate [cytosol] + H+ [cytosol] + phosphate [cytosol] | several | - | (WMG_RS18115 or WMG_RS07560) or (WMG_RS18105 or WMG_RS07550) or (WMG_RS18120 or WMG_RS07555) or (WMG_RS13055 or WMG_RS17815 or WMG_RS07065 or WMG_RS07535 or WMG_RS04220 or WMG_RS16300 or WMG_RS18100 or WMG_RS18010 or WMG_RS09750 or WMG_RS11685) | -
GLYBabc: Glycine betaine transport via ABC system | ATP [cytosol] + glycine betaine [extracellular space] + H2O [cytosol] → ADP [cytosol] + glycine betaine [cytosol] + H+ [cytosol] + phosphate [cytosol] | several | - | (WMG_RS15905 and WMG_RS15905 and WMG_RS15900) or WMG_RS06425 or WMG_RS06430 or WMG_RS15900 | -
GLYCYSabc: Gly-Cys ABC transporter | ATP [cytosol] + Gly-Cys [extracellular space] + H2O [cytosol] → ADP [cytosol] + Gly-Cys [cytosol] + H+ [cytosol] + phosphate [cytosol] | several | - | (WMG_RS18115 or WMG_RS07560) or (WMG_RS18105 or WMG_RS07550) or (WMG_RS18120 or WMG_RS07555) or (WMG_RS09750 or WMG_RS11685 or WMG_RS07535 or WMG_RS04220 or WMG_RS07065 or WMG_RS18100 or WMG_RS16300 or WMG_RS18010 or WMG_RS13055 or WMG_RS17815) | -
GLYCt: Glycerol Transport via Channel | Glycerol [cytosol] ⇌ Glycerol [extracellular space] | several | - | WMG_RS13555 or WMG_RS13345 | -
GLYGLNabc: Glycyl-L-glutamine transport via ABC system | ATP [cytosol] + Glycyl-L-glutamine [extracellular space] + H2O [cytosol] → ADP [cytosol] + Glycyl-L-glutamine [cytosol] + H+ [cytosol] + phosphate [cytosol] | several | - | (WMG_RS18115 or WMG_RS07560) or (WMG_RS18105 or WMG_RS07550) or (WMG_RS07555 or WMG_RS18120) or (WMG_RS09750 or WMG_RS11685 or WMG_RS17815 or WMG_RS13055 or WMG_RS07535 or WMG_RS04220 or WMG_RS07065 or WMG_RS16300 or WMG_RS18100 or WMG_RS18010) | -
GLYGLUabc: Glycyl-L-glutamate transport via ABC system | ATP [cytosol] + Glycyl-L-glutamate [extracellular space] + H2O [cytosol] → ADP [cytosol] + Glycyl-L-glutamate [cytosol] + H+ [cytosol] + phosphate [cytosol] | several | - | (WMG_RS18115 or WMG_RS07560) or (WMG_RS18105 or WMG_RS07550) or (WMG_RS18120 or WMG_RS07555) or (WMG_RS13055 or WMG_RS17815 or WMG_RS18100 or WMG_RS16300 or WMG_RS18010 or WMG_RS07535 or WMG_RS04220 or WMG_RS07065 or WMG_RS11685 or WMG_RS09750) | -
GLYLEUPEPT1tc: Transport of Glycylleucine by the Apical Pept1 Amino Acid Transporters | Glycylleucine [extracellular space] + H+ [extracellular space] → Glycylleucine [cytosol] + H+ [cytosol] | several | - | (WMG_RS07560 or WMG_RS18115) or (WMG_RS07550 or WMG_RS18105) or (WMG_RS18120 or WMG_RS07555) or (WMG_RS13055 or WMG_RS17815 or WMG_RS18010 or WMG_RS18100 or WMG_RS16300 or WMG_RS04220 or WMG_RS07535 or WMG_RS07065 or WMG_RS11685 or WMG_RS09750) | -
GLYMETabc: Glycyl-L-methionine transport via ABC system | ATP [cytosol] + Glycyl-L-methionine [extracellular space] + H2O [cytosol] → ADP [cytosol] + Glycyl-L-methionine [cytosol] + H+ [cytosol] + phosphate [cytosol] | several | - | (WMG_RS07560 or WMG_RS18115) or (WMG_RS07550 or WMG_RS18105) or (WMG_RS07555 or WMG_RS18120) or (WMG_RS07535 or WMG_RS07065 or WMG_RS04220 or WMG_RS16300 or WMG_RS18100 or WMG_RS18010 or WMG_RS17815 or WMG_RS13055 or WMG_RS09750 or WMG_RS11685) | -